Isolated in Homo sapiens
Subsystem of blankName (saracardoso/Metabolic_Models), a genome-scale metabolic model of Homo sapiens. It holds 21 reactions and 474 genes.

1. MAR08643, EC 3.1.1.1, 3.1.1.84, 3.1.1.56
   cocaine + H2O -> benzoate + ecgonine-methyl ester + H+  (cytosol)
   Genes: CES5A or CES3 or CES2 or CES1
   KEGG R06728; MetaNetX MNXR110488 Closed in the default model.

2. MAR08645, EC 3.1.1.84
   cocaine + H2O -> benzoate + ecgonine-methyl ester + H+  (endoplasmic reticulum)
   Genes: CES2
   KEGG R06728; MetaNetX MNXR96850

3. MAR09465, EC 3.2.1.10
   H2O + isomaltose -> 2 glucose  (extracellular)
   Genes: SI
   Evidence: PMID 17194452
   KEGG R01718; MetaNetX MNXR101625, MNXR107140 Closed in the default model.

4. MAR09474, EC 2.1.1.6
   hippurate + SAM -> H+ + O-methylhippurate + SAH  (cytosol)
   Genes: COMT or LRRC51 or TOMT
   Evidence: PMID 4436409
   MetaNetX MNXR103614 Closed in the default model.

5. MAR09483, EC 3.4.21.59
   2 H2O + kinetensin -> kinetensin 1-3 + kinetensin 4-8 + leucine  (extracellular)
   Genes: TPSD1 or TPSAB1 or TPSB2
   Evidence: PMID 1800960 Closed in the default model.

6. MAR09801, EC 2.7.1.81
   GTP + L-hydroxylysine <-> GDP + 5-Phosphonooxy-L-lysine  (cytosol)
   Genes: HYKK
   KEGG R03378; MetaNetX MNXR100675

7. MAR09807, EC 4.2.3.134
   H2O + 5-Phosphonooxy-L-lysine -> 2-aminoadipate 6-semialdehyde + H+ + NH3 + Pi  (cytosol)
   Genes: PHYKPL
   KEGG R10270; MetaNetX MNXR95619

8. MAR09556, EC 3.2.1.23
   H2O + lactose-6-phosphate -> lactose + Pi  (extracellular)
   Genes: LCT and GLB1L and GLB1 and TMPPE
   Evidence: PMID 3109378
   KEGG R01679; MetaNetX MNXR105332 Closed in the default model.

9. MAR09561
   H2O + retinyl palmitate -> H+ + palmitate + retinol  (extracellular)
   Genes: CLPS
   Evidence: PMID 10769148, 8017323
   KEGG R02368; MetaNetX MNXR125123

10. MAR09571, EC 2.3.2.2
   gamma-glutamyl-beta-cyanoalanine + H2O -> glutamate + H+ + L-3-cyanoalanine  (extracellular)
   Genes: GGT5 or GGT1 or GGTLC2 or GGT7 or GGT2P or GGT6 or GGTLC3
   Evidence: PMID 1968061
   KEGG R03970; MetaNetX MNXR105361

11. MAR09572, EC 2.3.2.2
   glutamate + 2 H+ + L-3-cyanoalanine -> CO2 + gamma-glutamyl-3-aminopropiononitrile + H2O  (extracellular)
   Genes: GGT5 or GGT1 or GGTLC2 or GGT7 or GGT2P or GGT6 or GGTLC3
   Evidence: PMID 1968061
   KEGG R03971; MetaNetX MNXR105362, MNXR108560

12. Formation of Alanylalanine, EC 6.3.2.4
   ATP + 2 D-alanine -> ADP + H+ + Pi + D-alanyl-D-alanine  (cytosol)
   Rhea 11225, 11224; KEGG R01150; MetaNetX MNXR95678

13. Hydrolysis of Alanylalanine
   H2O + D-alanyl-D-alanine <-> 2 alanine  (cytosol)
   Genes: CNDP2 or CNDP1
   Evidence: PMID 6993048, 4652039, 4919261, 20178671, 12473676
   MetaNetX MNXR95674

14. MAR09488, EC 2.7.11.19
   2 [phosphorylase B] + 4 ATP -> [phosphorylase A] + 4 ADP  (cytosol)
   Genes: (PHKA1 and PHKB and PHKG1) or PHKA2 or CALM2 or PHKG2 or CALM3 or CALM1
   KEGG R00076; MetaNetX MNXR106377

15. MAR09489, EC 3.1.3.17
   [phosphorylase A] + 4 H2O -> 2 [phosphorylase B] + 4 H+ + 4 Pi  (cytosol)
   KEGG R00077; MetaNetX MNXR106378

16. MAR09493, EC 2.7.11.18
   MAM00190c + ATP -> [myosin light chain]-phosphate + ADP  (cytosol)
   Genes: MYLK or MYLK2 or OBSL1 or MYLK3 or MYLK4
   KEGG R03150; MetaNetX MNXR107985 Closed in the default model.

17. MAR09494, EC 3.1.3.53
   [myosin light chain]-phosphate + H2O -> MAM00190c + H+ + Pi  (cytosol)
   KEGG R03151; MetaNetX MNXR107986 Closed in the default model.

18. MAR09516, EC 3.1.3.43
   [pyruvate dehydrogenase (acetyl transferring)]-phosphate + H2O -> [pyruvate dehydrogenase (acetyl transferring)] + Pi  (cytosol)
   Genes: PDP1 or PDP2
   KEGG R03450; MetaNetX MNXR108180

19. MAR09517, EC 2.7.11.2
   [pyruvate dehydrogenase (acetyl transferring)] + ATP -> [pyruvate dehydrogenase (acetyl transferring)]-phosphate + ADP + H+  (cytosol)
   Genes: PDK4 or PDK2 or PDK3 or PDK1
   KEGG R03449; MetaNetX MNXR108179

20. MAR09577, EC 2.7.11.1, 2.7.11.8, 2.7.11.9, 2.7.11.10, 2.7.11.11, 2.7.11.12, 2.7.11.13, 2.7.11.17, 2.7.11.21, 2.7.11.22, 2.7.11.24, 2.7.11.25, 2.7.11.30, 2.7.12.1, 2.7.12.2
   [protein] + ATP -> ADP + phosphoprotein  (cytosol)
   Genes: (TGFBR1 and TGFBR2) or (IKBKB and CHUK) or (TRPM7 and TRPM6) or (CSNK2A2 and CSNK2A1) or (CDK8 and CDK19) or (RAF1 and BRAF) or CAMKK1 or PRKAR2B or MAP3K14 or MAP3K9 or CDKL3 or MARK4 or CDKL5 or CAMK1G or CDK11A or DYRK4 or MAP4K3 or MAP4K5 or CLK1 or PRKCH or VRK2 or MAP2K3 or DAPK2 or TRIO or MAPK9 or EIF2AK2 or CDK14 or CAMK2B or RIOK2 or CDK17 or WNK1 or HIPK2 or PKN2 or MAP2K4 or SLK or PRKCQ or CDK13 or PRKCZ or ROCK1 or MAST4 or MAPK6 or TESK2 or CSNK2A2 or CAMK2A or MAP4K4 or RPS6KA2 or MYO3B or PRKACA or RPS6KA6 or SPEG or MARK2 or STK10 or MAP3K13 or NUAK1 or MARK3 or MAP2K7 or PAK3 or ARAF or MKNK1 or MOK or STK17B or ULK2 or MAP3K4 or MAST2 or EIF2AK1 or NLK or AURKA or MAPKAPK5 or IRAK3 or MAP3K20 or MAP3K1 or MYO3A or SRPK1 or CDC7 or MAST3 or MKNK2 or MAPK1 or CDKL1 or VRK1 or RPS6KA5 or SGK2 or STK4 or CSNK2A1 or PAK5 or RIOK3 or PIM2 or CDK16 or STK24 or MAPK3 or SGK3 or RIPK2 or STK3 or MAP4K1 or DMPK or VRK3 or AURKC or DYRK1B or AKT2 or PRKD2 or MAST1 or CDK6 or PRKAG2 or LIMK1 or TESK1 or MAPK8 or BMPR1A or MAP3K8 or RPS6KB1 or PRKAR1A or MAP2K6 or MAPK10 or HIPK3 or CAMKK2 or MAK or MAPK14 or STK38 or CILK1 or PRP4K or TTK or CERT1 or CLK4 or CSNK1A1 or PRKAR2A or NEK11 or MAPKAPK3 or ACVR2B or NEK4 or ACVR1 or STK16 or PASK or STK25 or PRKD3 or AAK1 or MARK1 or AKT3 or CDK18 or NEK2 or RPS6KA1 or STK11 or SGK1 or NEK6 or NEK9 or MASTL or ACVR2A or CIT or PKN1 or CDK2 or ACVR1C or RIOK1 or GTF2F1 or STK35 or WNK4 or PRKCG or MAP2K2 or DYRK2 or PKMYT1 or EIF2AK4 or RIPK3 or PRKCSH or STK33 or PAK4 or MAP3K10 or PNCK or LATS1 or PRKAB2 or PRKAA1 or DSTYK or DCLK1 or CSNK1G2 or CDK7 or IRAK2 or CAMK1 or ROCK2 or ERN2 or STK26 or TAOK3 or SRPK2 or MAP3K7 or AMHR2 or CDK4 or ACVR1B or NEK3 or RPS6KC1 or CDK9 or PIM1 or RIPK1 or NEK1 or MAP2K5 or PAK6 or CDK15 or PRKG2 or BMPR1B or BMP2K or CDKL2 or ACVRL1 or MAP3K12 or TSSK4 or ULK3 or PDPK1 or MINK1 or CSNK1D or MAPK4 or HUNK or AKT1 or PLK4 or MAP3K6 or PRKACB or DYRK3 or MAP3K21 or CDC42BPA or CAMK2D or PLK2 or MYLK4 or TLK2 or CASK or TAF1 or PSKH2 or CAMK2G or PAK1 or ATM or CHEK1 or TAOK2 or LATS2 or CSNK1G3 or NEK7 or UHMK1 or CAMK4 or STK32B or PRKCA or LRRK1 or TNIK or TTN or CDK20 or MAPK13 or BUB1B or SMG1 or DYRK1A or PINK1 or PSKH1 or KALRN or PKN3 or BRSK1 or TAOK1 or SIK3 or NEK8 or RPS6KA4 or PRKAA2 or TSSK3 or MAPKAPK2 or HIPK1 or STK36 or NUAK2 or PRKCI or SNRK or PRKCD or STK17A or CDK5 or FASTK or PRKACG or WNK2 or MELK or STK32C or ILK or WEE1 or MAPK7 or PRKCB or PLK1 or CDK12 or DAPK3 or ULK4 or MAP4K2 or PBK or MLKL or MAP2K1 or CSNK1G1 or STK32A or BUB1 or MAP3K2 or SIK2 or CDK1 or DCLK2 or PRKCE or CDC42BPG or EIF2AK3 or TP53RK or MOS or OXSR1 or MAP3K11 or PLK3 or BRSK2 or ATR or RPS6KB2 or CLK2 or ULK1 or RPS6KA3 or TSSK6 or ERN1 or GAK or AURKB or CLK3 or CSNK1A1L or PAK2 or MAP3K15 or MAPK15 or LMTK1 or LIMK2 or CAMK1D or RIPK4 or TBK1 or CHEK2 or PRKX or IRAK1 or PRKD1 or SRPK3 or CDK10 or MAPK11 or PRKG1 or BCR or MAPK12 or PRKAR1B or SBK1 or LRRK2 or STK31 or PIK3R4 or WNK3 or DAPK1 or NEK5 or MAP3K5 or IRAK4 or PIM3 or TLK1 or STK39 or CDC42BPB or MAP3K3 or BMPR2 or WHR1 or CSNK2B or CDKL4 or TSSK2 or STK38L or TSSK1B or CSNK1E or WEE2 or CDK11B or CDK3 or PRKDC or IKBKE
   KEGG R00162; MetaNetX MNXR106414 Closed in the default model.

21. MAR09578, EC 3.1.3.16
   H2O + phosphoprotein -> [protein] + H+ + Pi  (cytosol)
   Genes: (PPP3CA and PPP3R1) or (PPP2R1A and PPP2CA) or (PPP2CB and PPP2R1A and PPP2R2A) or PPP5C or PHLPP2 or CTDP1 or PPP2R3A or PPP2R2C or DUSP13B or DUSP12 or PHLPP1 or SSH1 or PPEF1 or PPM1F or CDKN3 or PPM1A or PPP3CB or DUSP3 or PTPMT1 or DUSP16 or EPM2A or DUSP22 or PPM1G or PPP6C or PPP1R3C or DUSP1 or DUSP4 or PPP3CC or RPAP2 or STYXL1 or DUSP9 or PPP1R1B or ILKAP or DUSP26 or PPP1R1A or PPP2R1B or PPM1B or DUSP5 or DUSP6 or SSH2 or DUSP10 or DUSP11 or CTDSP1 or CTDSPL or DUSP15 or PPP4C or PPP1R3A or PPEF2 or PPP2R2B or DUSP2 or DUSP23 or SSU72 or DUSP19 or PPM1K or DUSP7 or PPM1M or UBLCP1 or DUSP18 or PPP2R3B or PPM1D or PPP1CA or SSH3 or PPM1E or CTDSP2 or PPP1R2 or DUSP8 or PPP1CC or PPP3R2 or DUSP28 or DUSP29 or DUSP21 or STYXL2 or PPP1CB or PGAM5 or DUSP14
   KEGG R00164; MetaNetX MNXR106415 Closed in the default model.